AGORA2 Streptococcus mutans NVAB: Cell wall biosynthesis
Organism: Streptococcus mutans NVAB
61 reactions and 35 genes.

- CMP + 2 H+ + Plasmenylethanolamine ⇌ 1-Alkenyl-2-acylglycerol + CDP-ethanolamine(1-) in the cytosol. R07384, encoded by SMU53_RS05870 or mraY. MetaNetX MNXR17268.
- N-Acetyl-beta-D-mannosaminyl-1,4-N-acetyl-D- glucosaminyldiphosphoundecaprenol + 45 CDPglycerol ⇌ 45 CMP + 45 H+ + Prenol-45n teichoic acid in the cytosol. CDP-glycerol polyglycerophosphate glycerophosphotransferase, no gene assigned. MetaNetX MNXR28650.
- 45 D-alanine + 45 ATP + Prenol-45n teichoic acid → 45 AMP + 45 H2O + 45 Diphosphate + Prenol-45n teichoic acid-alanine substituted in the cytosol. D-alanine-polyphosphoribitol ligase, encoded by SMU53_RS04090 and SMU53_RS04095 and (SMU53_RS04085 or dltC) and SMU53_RS04080. MetaNetX MNXR28649.
- Peptidoglycan polymer (n-1 subunits) + Prenol-45n teichoic acid-alanine substituted ⇌ glycerol teichoic acid (n=45), linked, D-ala substituted + Undecaprenyl phosphate in the cytosol. Teichoic acid D-alanine substituted export, no gene assigned. MetaNetX MNXR28654.
- UDP-N-acetyl-alpha-D-glucosamine(2-) + Undecaprenyl phosphate → UMP + Undecaprenyl diphospho N-acetyl-glucosamine in the cytosol. UDP-N-acetylglucosamine:undecaprenylphosphate N-acetylglucosamine -1-phosphate transferase (EC 2.7.8.33), encoded by SMU53_RS06785. MetaNetX MNXR81467.
- H2O + 30 UDP-N-acetyl-D-galactosamine(2-) + 30 UDPglucose ⇌ minor teichoic acid (acetylgalactosamine glucose phosphate, n=30) + 30 UDP + 30 UMP in the cytosol. Minor teichoic acid synthesis (n=30), no gene assigned. MetaNetX MNXR84311.
- UDP-N-acetylmuramoyl-L-alanyl-gamma-D-glutamyl-L-lysyl-D-alanyl-D-alanine + Undecaprenyl phosphate → Undecaprenyl-diphospho-N-acetylmuramoyl-L-alanyl-gamma-D-glutamyl-L-lysyl-D-alanyl-D-alanine + UMP in the cytosol. phospho-N-acetylmuramoyl-pentapeptide-transferase (gamma-glutamate) (EC 2.7.8.13), encoded by mraY or SMU53_RS05870. MetaNetX MNXR55822.
- Undecaprenyl-diphospho-N-acetylmuramoyl-L-alanyl-gamma-D-glutamyl-L-lysyl-D-alanyl-D-alanine + UDP-N-acetyl-alpha-D-glucosamine(2-) → H+ + Undecaprenyl-diphospho-N-acetylmuramoyl-(N-acetylglucosamine)-L-alanyl-gamma-D-glutamyl-L-lysyl-D-alanyl-D-alanine + UDP in the cytosol. UDP-N-acetylglucosamine-N-acetylmuramyl-(pentapeptide)pyrophosphoryl-undecaprenol N-acetylglucosamine transferase (EC 2.4.1.227), encoded by I6L88_RS06330 or SMU53_RS01535. MetaNetX MNXR55984.
- ATP + Ammonium + Undecaprenyl-diphospho-N-acetylmuramoyl-(N-acetylglucosamine)-L-alanyl-gamma-D-glutamyl-L-lysyl-D-alanyl-D-alanine → ADP + H+ + phosphate + Undecaprenyl-diphospho-N-acetylmuramoyl-(N-acetylglucosamine)-L-alanyl-D-isoglutaminyl-L-lysyl-D-alanyl-D-alanine in the cytosol. glutamine synthetase (uaaGgla) (EC 6.3.1.2), encoded by SMU53_RS02210. MetaNetX MNXR83020.
- Undecaprenyl phosphate + UDP-N-acetylmuramoyl-L-alanyl-D-glutamyl-meso-2,6-diaminopimeloyl-D-alanyl-D-alanine → Undecaprenyl-diphospho-N-acetylmuramoyl-L-alanyl-D-glutamyl-meso-2,6-diaminopimeloyl-D-alanyl-D-alanine + UMP in the cytosol. phospho-N-acetylmuramoyl-pentapeptide-transferase (meso-2,6-diaminopimelate) (EC 2.7.8.13), encoded by SMU53_RS05870 or mraY. MetaNetX MNXR4101.
- UDP-N-acetyl-alpha-D-glucosamine(2-) + Undecaprenyl-diphospho-N-acetylmuramoyl-L-alanyl-D-glutamyl-meso-2,6-diaminopimeloyl-D-alanyl-D-alanine → H+ + Undecaprenyl-diphospho-N-acetylmuramoyl-(N-acetylglucosamine)-L-ala-D-glu-meso-2,6-diaminopimeloyl-D-ala-D-ala + UDP in the cytosol. UDP-N-acetylglucosamine-N-acetylmuramyl-(pentapeptide)pyrophosphoryl-undecaprenol N-acetylglucosamine transferase (EC 2.4.1.227), encoded by SMU53_RS01535 or I6L88_RS06330. MetaNetX MNXR55985.
- ATP + Ammonium + Undecaprenyl-diphospho-N-acetylmuramoyl-(N-acetylglucosamine)-L-ala-D-glu-meso-2,6-diaminopimeloyl-D-ala-D-ala → ADP + H+ + phosphate + Undecaprenyl-diphospho-N-acetylmuramoyl-(N-acetylglucosamine)-L-alanyl-D-glutaminyl-meso-2,6-diaminopimeloyl-D-alanyl-D-alanine in the cytosol. glutamine synthetase (uaagmda) (EC 6.3.1.2), encoded by SMU53_RS02210. MetaNetX MNXR83021.
- Peptidoglycan polymer (n-1 subunits) + H+ + Undecaprenyl-diphospho-N-acetylmuramoyl-(N-acetylglucosamine)-L-ala-D-glu-meso-2,6-diaminopimeloyl-D-ala-D-ala → Peptidoglycan polymer (n subunits) + CO2 + Undecaprenyl diphosphate in the cytosol. Peptidoglycan subunit synthesis, encoded by SMU53_RS08590 or SMU53_RS03110 or SMU53_RS01880. MetaNetX MNXR67415.
- H2O + Undecaprenyl diphosphate → H+ + phosphate + Undecaprenyl phosphate in the cytosol. undecaprenyl-diphosphatase (EC 3.6.1.27), encoded by SMU53_RS06775 or I6L88_RS07760. MetaNetX MNXR55989.
- Peptidoglycan polymer (n-1 subunits) + Prenol-45n teichoic acid-glucose substituted ⇌ glycerol teichoic acid (n=45), linked, glucose substituted + Undecaprenyl phosphate in the cytosol. Teichoic acid glucose substituted export, no gene assigned. MetaNetX MNXR28653.
- Peptidoglycan polymer (n-1 subunits) + Prenol-45n teichoic acid ⇌ glycerol teichoic acid (n=45), linked, unsubstituted + Undecaprenyl phosphate in the cytosol. Teichoic acid unsubstituted export, no gene assigned. MetaNetX MNXR28652.
- Prenol-45n teichoic acid + 45 UDPglucose ⇌ 45 H+ + Prenol-45n teichoic acid-glucose substituted + 45 UDP in the cytosol. Polyglycerol-phosphate alpha-glucosyltransferase, no gene assigned. MetaNetX MNXR80491.
- Ethanolamine → Acetaldehyde + Ammonium in the cytosol. Ethanolamine ammonia-lyase (EC 4.3.1.7), encoded by purB or SMU53_RS05160. Rhea 15316; KEGG R00749; MetaNetX MNXR97968.
- Acetyl-CoA + D-Glucosamine 1-phosphate → N-Acetyl-D-glucosamine 1-phosphate + CoA + H+ in the cytosol. glucosamine-1-phosphate N-acetyltransferase (EC 2.3.1.157), encoded by 857140.3.1650_5_4.peg. MetaNetX MNXR2417.
- ATP + Ammonium + Undecaprenyl-diphospho-N-acetylmuramoyl-(N-acetylglucosamine)-L-alanyl-D-glutamyl-L-lysyl-D-alanyl-D-alanine → ADP + H+ + phosphate + Undecaprenyl-diphospho-N-acetylmuramoyl-(N-acetylglucosamine)-L-alanyl-D-glutaminyl-L-lysyl-D-alanyl-D-alanine in the cytosol. glutamine synthetase (uaaAgld) (EC 6.3.1.2), encoded by SMU53_RS02210. MetaNetX MNXR83019.
- Glycerol 3-phosphate + fa6coa,Iso-C16:0 CoA Isohexadecanoyl-CoA ⇌ 1-hexadecanoyl-sn-glycerol 3-phosphate + CoA in the cytosol. Hexadecanoyl(palmitoyl)-glycerol-3-phosphate O-acyltransferase, encoded by plsY or (SMU53_RS01020 and SMU53_RS00930). MetaNetX MNXR80496.
- 1,2-Diisoheptadecanoyl-sn-glycerol + UDPglucose ⇌ H+ + Monoglucosyl-1,2 diisoheptadecanoylglycerol + UDP in the cytosol. isoheptadecanoyl-UDP-glucosyltransferase (monoglucosyl), no gene assigned. MetaNetX MNXR80528.
- Monoglucosyl-1,2 diisoheptadecanoylglycerol + UDPglucose ⇌ Diglucosyl-1,2 diisoheptadecanoylglycerol + H+ + UDP in the cytosol. isoheptadecanoyl-UDP-glucosyltransferase (diglucosyl), no gene assigned. MetaNetX MNXR80519.
- 24 CDPglycerol + Diglucosyl-1,2 diisoheptadecanoylglycerol ⇌ 24 CMP + 24 H+ + Isoheptadecanoyllipoteichoic acid (n=24), linked, unsubstituted in the cytosol. isoheptadecanoyl-lipoteichoic acid synthesis (n=24), linked, unsubstituted (EC 2.7.8.12), no gene assigned. MetaNetX MNXR28749.
- Isoheptadecanoyllipoteichoic acid (n=24), linked, unsubstituted + 24 UDPglucose ⇌ 24 H+ + Isoheptadecanoyllipoteichoic acid (n=24), linked, glucose substituted + 24 UDP in the cytosol. Isoheptadecanoyl-lipoteichoic acid synthesis n=24 linked glucose substituted, no gene assigned. MetaNetX MNXR80537.
- 24 D-alanine + 24 ATP + Isoheptadecanoyllipoteichoic acid (n=24), linked, unsubstituted → 24 AMP + 24 H2O + Isoheptadecanoyllipoteichoic acid (n=24), linked, D-alanine substituted + 24 Diphosphate in the cytosol. Isoheptadecanoyl-lipoteichoic acid synthesis n=24 unlinked D-alanine substituted, encoded by SMU53_RS04080. MetaNetX MNXR28776.
- Isoheptadecanoyllipoteichoic acid (n=24), linked, unsubstituted + 24 UDP-N-acetyl-alpha-D-glucosamine(2-) ⇌ 24 H+ + Isoheptadecanoyllipoteichoic acid (n=24), linked, N-acetyl-D-glucosamine + 24 UDP in the cytosol. isoheptadecanoyl-lipoteichoic acid synthesis (n=24), linked, N-acetylglucosamine substituted (EC 2.7.8.-), encoded by SMU53_RS06785. MetaNetX MNXR67457.
- D-Glucosamine 1-phosphate ⇌ D-Glucosamine 6-phosphate in the cytosol. phosphoglucosamine mutase (EC 5.4.2.10), encoded by 857140.3.124_3.peg. MetaNetX MNXR4183.
- Glycerol 3-phosphate + Stearoyl-CoA (n-C18:0CoA) → 1-octadecanoyl-sn-glycerol 3-phosphate + CoA in the cytosol. Stearoyl-glycerol-3-phosphate O-acyltransferase, encoded by plsY or (SMU53_RS00930 and SMU53_RS01020). MetaNetX MNXR92341.
- 1,2-Diacyl-sn-glycerol (dioctadecanoyl, n-C18:0) + UDPglucose → H+ + Monoglucosyl-1,2 distearoylglycerol + UDP in the cytosol. Stearoyl-UDP-glucosyltransferase monoglucosyl, no gene assigned. MetaNetX MNXR94335.
- Monoglucosyl-1,2 distearoylglycerol + UDPglucose → Diglucosyl-1,2 distearoylglycerol + H+ + UDP in the cytosol. Stearoyl-UDP-glucosyltransferase diglucosyl, no gene assigned. MetaNetX MNXR80518.
- 24 CDPglycerol + Diglucosyl-1,2 distearoylglycerol ⇌ 24 CMP + 24 H+ + Stearoyllipoteichoic acid (n=24), linked, unsubstituted in the cytosol. stearoyl-lipoteichoic acid synthesis (n=24), linked, unsubstituted (EC 2.7.8.12), no gene assigned. MetaNetX MNXR28748.
- Stearoyllipoteichoic acid (n=24), linked, unsubstituted + 24 UDPglucose ⇌ 24 H+ + Stearoyllipoteichoic acid (n=24), linked, glucose substituted + 24 UDP in the cytosol. Stearoyl-lipoteichoic acsd synthesis n=24 linked glucose substituted, no gene assigned. MetaNetX MNXR80536.
- 24 D-alanine + 24 ATP + Stearoyllipoteichoic acid (n=24), linked, unsubstituted → 24 AMP + 24 H2O + 24 Diphosphate + Stearoyllipoteichoic acid (n=24), linked, D-alanine substituted in the cytosol. Stearoyl-lipoteichoic acid synthesis n=24 unlinked D-alanine substituted, encoded by SMU53_RS04080. MetaNetX MNXR28775.
- Stearoyllipoteichoic acid (n=24), linked, unsubstituted + 24 UDP-N-acetyl-alpha-D-glucosamine(2-) ⇌ 24 H+ + Stearoyllipoteichoic acid (n=24), linked, N-acetyl-D-glucosamine + 24 UDP in the cytosol. stearoyl-lipoteichoic acid synthesis (n=24), linked, N-acetylglucosamine substituted (EC 2.7.8.-), encoded by SMU53_RS06785. MetaNetX MNXR67456.
- Glycerol 3-phosphate + Tetradecanoyl-CoA (n-C14:0CoA) ⇌ 1-tetradecanoyl-sn-glycerol 3-phosphate + CoA in the cytosol. Tetradecanoyl-CoA(myristoyl)-glycerol-3-phosphate O-acyltransferase, encoded by plsY or (SMU53_RS00930 and SMU53_RS01020). MetaNetX MNXR28660.
- dTDP-4-dehydro-6-deoxy-alpha-D-glucose(2-) → dTDP-4-dehydro-6-deoxy-L-mannose(2-) in the cytosol. DTDP-4-Dehydrorhamnose 3, 5-Epimerase (EC 5.1.3.13), encoded by I6L88_RS02405 or SMU53_RS08965. MetaNetX MNXR74752.
- 24 CDPglycerol + Diglucosyl-1,2 dianteisoheptadecanoylglycerol ⇌ Anteisoheptadecanoyllipoteichoic acid (n=24), linked, unsubstituted + 24 CMP + 24 H+ in the cytosol. anteisoheptadecanoyl-lipoteichoic acid synthesis (n=24), linked, unsubstituted (EC 2.7.8.12), no gene assigned. MetaNetX MNXR28750.
- Anteisoheptadecanoyllipoteichoic acid (n=24), linked, unsubstituted + 24 UDPglucose ⇌ Anteisoheptadecanoyllipoteichoic acid (n=24), linked, glucose substituted + 24 H+ + 24 UDP in the cytosol. Anteisoheptadecanoyl-lipoteichoic acid synthesis n=24 linked glucose substituted, no gene assigned. MetaNetX MNXR80538.
- Anteisoheptadecanoyllipoteichoic acid (n=24), linked, unsubstituted + 24 D-alanine + 24 ATP → Anteisoheptadecanoyllipoteichoic acid (n=24), linked, D-alanine substituted + 24 AMP + 24 H2O + 24 Diphosphate in the cytosol. Anteisoheptadecanoyl-lipoteichoic acid synthesis n=24 unlinked D-alanine substituted, encoded by SMU53_RS04080. MetaNetX MNXR28777.
- Anteisoheptadecanoyllipoteichoic acid (n=24), linked, unsubstituted + 24 UDP-N-acetyl-alpha-D-glucosamine(2-) ⇌ Anteisoheptadecanoyllipoteichoic acid (n=24), linked, N-acetyl-D-glucosamine + 24 H+ + 24 UDP in the cytosol. anteisoheptadecanoyl-lipoteichoic acid synthesis (n=24), linked, N-acetylglucosamine substituted (EC 2.7.8.-), encoded by SMU53_RS06785. MetaNetX MNXR67458.
- 24 D-alanine + 24 ATP + Myristoyllipoteichoic acid (n=24), linked, unsubstituted → 24 AMP + 24 H2O + Myristoyllipoteichoic acid (n=24), linked, D-alanine substituted + 24 Diphosphate in the cytosol. Myristoyl-lipoteichoic acid synthesis n=24 unlinked D-alanine substituted, encoded by SMU53_RS04080. MetaNetX MNXR94336.
- 24 D-alanine + 24 ATP + Palmitoyllipoteichoic acid (n=24), linked, unsubstituted → 24 AMP + 24 H2O + Palmitoyllipoteichoic acid (n=24), linked, D-alanine substituted + 24 Diphosphate in the cytosol. Palmitoyl-lipoteichoic acid synthesis n=24 unlinked D-alanine substituted, encoded by SMU53_RS04080. MetaNetX MNXR28773.
- Anteisopentadecanoyllipoteichoic acid (n=24), linked, unsubstituted + 24 D-alanine + 24 ATP → Anteisopentadecanoyllipoteichoic acid (n=24), linked, D-alanine substituted + 24 AMP + 24 H2O + 24 Diphosphate in the cytosol. Anteisopentadecanoyl-lipoteichoic acid synthesis n=24 unlinked D-alanine substituted, encoded by SMU53_RS04080. MetaNetX MNXR80543.
- 24 D-alanine + 24 ATP + Isotetradecanoyllipoteichoic acid (n=24), linked, unsubstituted → 24 AMP + 24 H2O + Isotetradecanoyllipoteichoic acid (n=24), linked, D-alanine substituted + 24 Diphosphate in the cytosol. Isotetradecanoyl-lipoteichoic acid synthesis n=24 unlinked D-alanine substituted, encoded by SMU53_RS04080. MetaNetX MNXR28778.
- 24 D-alanine + 24 ATP + Isopentadecanoyllipoteichoic acid (n=24), linked, unsubstituted → 24 AMP + 24 H2O + Isopentadecanoyllipoteichoic acid (n=24), linked, D-alanine substituted + 24 Diphosphate in the cytosol. Isopentadecanoyl-lipoteichoic acid synthesis n=24 unlinked D-alanine substituted, encoded by SMU53_RS04080. MetaNetX MNXR28779.
- 24 D-alanine + 24 ATP + Isohexadecanoyllipoteichoic acid (n=24), linked, unsubstituted → 24 AMP + 24 H2O + Isohexadecanoyllipoteichoic acid (n=24), linked, D-alanine substituted + 24 Diphosphate in the cytosol. Isohexadecanoyl-lipoteichoic acid synthesis n=24 unlinked D-alanine substituted, encoded by SMU53_RS04080. MetaNetX MNXR28781.
- Myristoyllipoteichoic acid (n=24), linked, unsubstituted + 24 UDP-N-acetyl-alpha-D-glucosamine(2-) ⇌ 24 H+ + Myristoyllipoteichoic acid (n=24), linked, N-acetyl-D-glucosamine + 24 UDP in the cytosol. myristoyl-lipoteichoic acid synthesis (n=24), linked, N-acetylglucosamine substituted (EC 2.7.8.-), encoded by SMU53_RS06785. MetaNetX MNXR67455.
- Palmitoyllipoteichoic acid (n=24), linked, unsubstituted + 24 UDP-N-acetyl-alpha-D-glucosamine(2-) ⇌ 24 H+ + Palmitoyllipoteichoic acid (n=24), linked, N-acetyl-D-glucosamine + 24 UDP in the cytosol. palmitoyl-lipoteichoic acid synthesis (n=24), linked, N-acetylglucosamine substituted (EC 2.7.8.-), encoded by SMU53_RS06785. MetaNetX MNXR67454.
- Anteisopentadecanoyllipoteichoic acid (n=24), linked, unsubstituted + 24 UDP-N-acetyl-alpha-D-glucosamine(2-) ⇌ Anteisopentadecanoyllipoteichoic acid (n=24), linked, N-acetyl-D-glucosamine + 24 H+ + 24 UDP in the cytosol. anteisopentadecanoyl-lipoteichoic acid synthesis (n=24), linked, N-acetylglucosamine substituted (EC 2.7.8.-), encoded by SMU53_RS06785. MetaNetX MNXR67461.
- Isotetradecanoyllipoteichoic acid (n=24), linked, unsubstituted + 24 UDP-N-acetyl-alpha-D-glucosamine(2-) ⇌ 24 H+ + Isotetradecanoyllipoteichoic acid (n=24), linked, N-acetyl-D-glucosamine + 24 UDP in the cytosol. isotetradecanoyl-lipoteichoic acid synthesis (n=24), linked, N-acetylglucosamine substituted (EC 2.7.8.-), encoded by SMU53_RS06785. MetaNetX MNXR67459.
- Isopentadecanoyllipoteichoic acid (n=24), linked, unsubstituted + 24 UDP-N-acetyl-alpha-D-glucosamine(2-) ⇌ 24 H+ + Isopentadecanoyllipoteichoic acid (n=24), linked, N-acetyl-D-glucosamine + 24 UDP in the cytosol. isopentadecanoyl-lipoteichoic acid synthesis (n=24), linked, N-acetylglucosamine substituted (EC 2.7.8.-), encoded by SMU53_RS06785. MetaNetX MNXR67460.
- Isohexadecanoyllipoteichoic acid (n=24), linked, unsubstituted + 24 UDP-N-acetyl-alpha-D-glucosamine(2-) ⇌ 24 H+ + Isohexadecanoyllipoteichoic acid (n=24), linked, N-acetyl-D-glucosamine + 24 UDP in the cytosol. isohexadecanoyl-lipoteichoic acid synthesis (n=24), linked, N-acetylglucosamine substituted (EC 2.7.8.-), encoded by SMU53_RS06785. MetaNetX MNXR67462.
- H+ + NADPH + UDP-N-acetyl-3-O-(1-carboxyvinyl)-D-glucosamine → NADP+ + UDP-N-acetylmuramate in the cytosol. UDP-N-acetylenolpyruvoylglucosamine reductase (EC 1.1.1.158), encoded by SMU53_RS06335 or murB. MetaNetX MNXR55988.
- L-alanine + ATP + UDP-N-acetylmuramate → ADP + H+ + phosphate + UDP-N-acetylmuramoyl-L-alanine in the cytosol. UDP-N-acetylmuramoyl-L-alanine synthetase (EC 6.3.2.8), encoded by SMU53_RS04280. MetaNetX MNXR55986.
- ATP + D-Glutamate + UDP-N-acetylmuramoyl-L-alanine → ADP + H+ + phosphate + UDP-N-acetylmuramoyl-L-alanyl-D-glutamate in the cytosol. UDP-N-acetylmuramoyl-L-alanyl-D-glutamate synthetase (EC 6.3.2.9), encoded by SMU53_RS01530 or murD. MetaNetX MNXR5205.
- ATP + L-lysine + UDP-N-acetylmuramoyl-L-alanyl-D-glutamate ⇌ ADP + H+ + phosphate + UDP-N-acetylmuramoyl-L-alanyl-alpha-D-glutamyl-L-lysine in the cytosol. UDP-N-acetylmuramoyl-L-alanyl-D-glutamate:L-lysine ligase, encoded by SMU53_RS02425 or I6L88_RS07430.
- meso-2,6-Diaminoheptanedioate + ATP + UDP-N-acetylmuramoyl-L-alanyl-D-glutamate → ADP + H+ + phosphate + UDP-N-acetylmuramoyl-L-alanyl-D-gamma-glutamyl-meso-2,6-diaminopimelate in the cytosol. UDP-N-acetylmuramoyl-L-alanyl-D-glutamyl-meso-2,6-diaminopimelate synthetase (EC 6.3.2.13), encoded by I6L88_RS01375. MetaNetX MNXR5186.
- D-Alanyl-D-alanine + ATP + UDP-N-acetylmuramoyl-L-alanyl-D-gamma-glutamyl-meso-2,6-diaminopimelate → ADP + H+ + phosphate + UDP-N-acetylmuramoyl-L-alanyl-D-glutamyl-meso-2,6-diaminopimeloyl-D-alanyl-D-alanine in the cytosol. UDP-N-acetylmuramoyl-L-alanyl-D-glutamyl-meso-2,6-diaminopimeloyl-D-alanyl-D-alanine synthetase (EC 6.3.2.15), no gene assigned. MetaNetX MNXR5251.
- Farnesyl diphosphate + 8 Isopentenyl diphosphate → 8 Diphosphate + Undecaprenyl diphosphate in the cytosol. Undecaprenyl diphosphate synthase (EC 2.5.1.31), encoded by SMU53_RS08615. MetaNetX MNXR55990.
- 2-Octaprenyl-6-methoxy-1,4-benzoquinone + S-Adenosyl-L-methionine → 2-Octaprenyl-3-methyl-6-methoxy-1,4-benzoquinone + S-Adenosyl-L-homocysteine + H+ in the cytosol. URFGTT (EC 2.1.1.-), encoded by 857140.3.1184_13.peg. MetaNetX MNXR56039.

Genes: SMU53_RS06785, SMU53_RS04090, SMU53_RS04095, SMU53_RS04085, dltC, SMU53_RS04080, SMU53_RS02425, I6L88_RS07430, SMU53_RS05870, mraY, purB, SMU53_RS05160, 857140.3.1650_5_4.peg, SMU53_RS02210, plsY, SMU53_RS01020, SMU53_RS00930, SMU53_RS08590, SMU53_RS03110, SMU53_RS01880, 857140.3.124_3.peg, I6L88_RS02405, SMU53_RS08965, I6L88_RS01375, I6L88_RS06330, SMU53_RS01535, SMU53_RS01530, murD, SMU53_RS04280, SMU53_RS06335, murB, SMU53_RS06775, I6L88_RS07760, SMU53_RS08615, 857140.3.1184_13.peg